One subsystem of bin61.mdl (vicru93/Community-scale-metabolic-modelling-in-AD), a genome-scale metabolic model of an organism or community that the file does not name: 3 reactions and 10 genes.
The model file names no subsystems; reactions are grouped by the subsystem or pathway that their identifiers have in BiGG, VMH, KEGG or MetaCyc, so a group may be only a fragment of its pathway.

reaction | equation | compartment | EC | gene rule | PMID
Acetoacetate:CoA ligase (AMP-forming) | ATP + CoA + Acetoacetate => PPi + AMP + H+ + Acetoacetyl-CoA | cytosol | 6.2.1.16 | bin61.fa_assembly.RAST.CDS.1023_mRNA and bin61.fa_assembly.RAST.CDS.1052 and bin61.fa_assembly.RAST.CDS.1023 and bin61.fa_assembly.RAST.CDS.457_mRNA and bin61.fa_assembly.RAST.CDS.1052_mRNA and bin61.fa_assembly.RAST.CDS.457 | -
butanoyl-CoA:phosphate butanoyltransferase | Phosphate + Butyryl-CoA => CoA + Butanoylphosphate | cytosol | 2.3.1.19 | bin61.fa_assembly.RAST.CDS.83 and bin61.fa_assembly.RAST.CDS.83_mRNA | -
ATP:butanoate 1-phosphotransferase | ADP + Butanoylphosphate => ATP + Butyrate | cytosol | 2.7.2.7 | bin61.fa_assembly.RAST.CDS.278 and bin61.fa_assembly.RAST.CDS.278_mRNA | -

Genes: bin61.fa_assembly.RAST.CDS.1023_mRNA, bin61.fa_assembly.RAST.CDS.1052, bin61.fa_assembly.RAST.CDS.1023, bin61.fa_assembly.RAST.CDS.457_mRNA, bin61.fa_assembly.RAST.CDS.1052_mRNA, bin61.fa_assembly.RAST.CDS.457, bin61.fa_assembly.RAST.CDS.83, bin61.fa_assembly.RAST.CDS.83_mRNA, bin61.fa_assembly.RAST.CDS.278, bin61.fa_assembly.RAST.CDS.278_mRNA

Subsystem: Butanoate metabolism